Cardiolipin Biosynthesis CL(a-13:0/i-14:0/18:0/a-25:0) (PW397042)

Organism: Homo sapiens
Category: Metabolic

Description:
Cardiolipin (CL) is an important component of the inner mitochondrial membrane where it constitutes about 20% of the total lipid composition. It is essential for the optimal function of numerous enzymes that are involved in mitochondrial energy metabolism (Wikipedia). Cardiolipin biosynthesis occurs mainly in the mitochondria, but there also exists an alternative synthesis route for CDP-diacylglycerol that takes place in the endoplasmic reticulum. This second route may supplement this pathway. All membrane-localized enzymes are coloured dark green in the image. First, dihydroxyacetone phosphate (or glycerone phosphate) from glycolysis is used by the cytosolic enzyme glycerol-3-phosphate dehydrogenase [NAD(+)] to synthesize sn-glycerol 3-phosphate. Second, the mitochondrial outer membrane enzyme glycerol-3-phosphate acyltransferase esterifies an acyl-group to the sn-1 position of sn-glycerol 3-phosphate to form 1-acyl-sn-glycerol 3-phosphate (lysophosphatidic acid or LPA). Third, the enzyme 1-acyl-sn-glycerol-3-phosphate acyltransferase converts LPA into phosphatidic acid (PA or 1,2-diacyl-sn-glycerol 3-phosphate) by esterifying an acyl-group to the sn-2 position of the glycerol backbone. PA is then transferred to the inner mitochondrial membrane to continue cardiolipin synthesis. Fourth, magnesium-dependent phosphatidate cytidylyltransferase catalyzes the conversion of PA into CDP-diacylglycerol. Fifth, CDP-diacylglycerol--glycerol-3-phosphate 3-phosphatidyltransferase synthesizes phosphatidylglycerophosphate (PGP). Sixth, phosphatidylglycerophosphatase and protein-tyrosine phosphatase dephosphorylates PGP to form phosphatidylglycerol (PG). Last, cardiolipin synthase catalyzes the synthesis of cardiolipin by transferring a phosphatidyl group from a second CDP-diacylglycerol to PG. It requires a divalent metal cation cofactor.

Proteins:
Glycerol-3-phosphate dehydrogenase [NAD(+)], cytoplasmic (GPD1, P21695); 1-Acyl-sn-glycerol-3-phosphate acyltransferase epsilon (AGPAT5, Q9NUQ2); Phosphatidate cytidylyltransferase 2 (CDS2, O95674); CDP-diacylglycerol--glycerol-3-phosphate 3-phosphatidyltransferase, mitochondrial (PGS1, Q32NB8); Phosphatidylglycerophosphatase and protein-tyrosine phosphatase 1 (PTPMT1, Q8WUK0); Cardiolipin synthase (CRLS1, Q9UJA2); Glycerol-3-phosphate acyltransferase

Genes in the diagram:
GPAM

Metabolites:
Anteisotridecanoyl-CoA; CDP-DG(a-13:0/i-14:0); Coenzyme A; Cytidine monophosphate; Cytidine triphosphate; Dihydroxyacetone phosphate; Glycerol 3-phosphate; Hydrogen Ion; Isotetradecanoyl-CoA; LysoPA(a-13:0/0:0); NAD; NADH; PA(a-13:0/i-14:0); PG(16:0/16:0); PGP(a-13:0/i-14:0); Phosphate; Pyrophosphate; Water

Reactions among these elements:
1. Dihydroxyacetone phosphate + NADH => Glycerol 3-phosphate + NAD; catalysed by Glycerol-3-phosphate dehydrogenase [NAD(+)], cytoplasmic (GPD1)
2. Anteisotridecanoyl-CoA + Glycerol 3-phosphate => Coenzyme A + LysoPA(a-13:0/0:0); catalysed by Glycerol-3-phosphate acyltransferase (GPAM)
3. LysoPA(a-13:0/0:0) + Isotetradecanoyl-CoA => PA(a-13:0/i-14:0) + Coenzyme A; catalysed by 1-Acyl-sn-glycerol-3-phosphate acyltransferase epsilon (AGPAT5)
4. Cytidine triphosphate + PA(a-13:0/i-14:0) => Pyrophosphate + CDP-DG(a-13:0/i-14:0); catalysed by Phosphatidate cytidylyltransferase 2 (CDS2)
5. CDP-DG(a-13:0/i-14:0) + Glycerol 3-phosphate => PGP(a-13:0/i-14:0) + Cytidine monophosphate; catalysed by CDP-diacylglycerol--glycerol-3-phosphate 3-phosphatidyltransferase, mitochondrial (PGS1)

References:
PMID 16678169, PMID 21173190, PMID 22409430, PMID 16460752